329854.0 (lanl/friendlyNets): Glycolysis / Gluconeogenesis
Organism: Bacteroides intestinalis
13 reactions and 20 genes.
The model file names no subsystems; reactions are grouped by the subsystem or pathway that their identifiers have in BiGG, VMH, KEGG or MetaCyc, so a group may be only a fragment of its pathway.

1. ATP:oxaloacetate carboxy-lyase (transphosphorylating;phosphoenolpyruvate-forming) (rxn00247_c0), EC 4.1.1.49
   Oxaloacetate + ATP -> CO2 + Phosphoenolpyruvate + ADP  (cytosol)
   Genes: UCB41084.1

2. 2-phospho-D-glycerate hydro-lyase (phosphoenolpyruvate-forming) (rxn00459_c0), EC 4.2.1.11
   2-Phospho-D-glycerate <-> H2O + Phosphoenolpyruvate  (cytosol)
   Genes: UCB37873.1

3. Acetate:CoA ligase (ADP-forming) (rxn00172_c0), EC 6.2.1.13
   Acetate + ATP + CoA -> ADP + Phosphate + Acetyl-CoA  (cytosol)
   Genes: UCB41029.1

4. ATP:pyruvate 2-O-phosphotransferase (rxn00148_c0), EC 2.7.1.40
   ATP + Pyruvate -> ADP + Phosphoenolpyruvate + H+  (cytosol)
   Genes: UCB41055.1

5. D-Glyceraldehyde-3-phosphate:NAD+ oxidoreductase(phosphorylating) (rxn00781_c0), EC 1.2.1.12, 1.2.1.59
   NAD + Phosphate + Glyceraldehyde3-phosphate <-> 1,3-Bisphospho-D-glycerate + NADH + H+  (cytosol)
   Genes: UCB41786.1

6. ATP:3-phospho-D-glycerate 1-phosphotransferase (rxn01100_c0), EC 2.7.2.3
   ATP + 3-Phosphoglycerate <-> ADP + 1,3-Bisphospho-D-glycerate  (cytosol)
   Genes: UCB41981.1

7. beta-D-Glucose 6-phosphate ketol-isomerase (rxn02380_c0), EC 5.3.1.9
   beta-D-Glucose 6-phosphate <-> D-fructose-6-phosphate  (cytosol)
   Genes: UCB39895.1

8. 2-Phospho-D-glycerate 2,3-phosphomutase (rxn01106_c0), EC 5.4.2.1, 5.4.2.11, 5.4.2.12
   2-Phospho-D-glycerate <-> 3-Phosphoglycerate  (cytosol)
   Genes: UCB38579.1 or UCB40473.1

9. Ethanol:NAD+ oxidoreductase (rxn00543_c0), EC 1.1.1.1, 1.1.1.71
   Ethanol + NAD <-> NADH + H+ + Acetaldehyde  (cytosol)
   Genes: UCB38358.1 or UCB38204.1

10. pyruvate:thiamin diphosphate acetaldehydetransferase (decarboxylating) (rxn00011_c0), EC 1.2.4.1, 2.2.1.6, 4.1.1.1
   Pyruvate + TPP + H+ -> 2-Hydroxyethyl-ThPP + CO2  (cytosol)
   Genes: UCB39872.1 and UCB39873.1

11. Acetate:CoA ligase (AMP-forming) (rxn00175_c0), EC 6.2.1.1
   ATP + CoA + Acetate -> PPi + AMP + Acetyl-CoA + H+  (cytosol)
   Genes: UCB40276.1

12. alpha-D-Glucose 1-phosphate 1,6-phosphomutase (rxn00704_c0), EC 5.4.2.2, 5.4.2.5
   Glucose-1-phosphate <-> D-glucose-6-phosphate  (cytosol)
   Genes: UCB38504.1

13. D-glucose 1-epimerase (rxn01171_c0), EC 5.1.3.3
   D-Glucose <-> beta-D-Glucose  (cytosol)
   Genes: UCB39351.1 or UCB39994.1 or UCB41960.1 or UCB40639.1 or UCB40943.1

Genes: UCB41084.1, UCB41029.1, UCB41055.1, UCB41786.1, UCB39895.1, UCB41981.1, UCB38579.1, UCB40473.1, UCB38358.1, UCB38204.1, UCB39872.1, UCB39873.1, UCB37873.1, UCB40276.1, UCB38504.1, UCB39351.1, UCB39994.1, UCB41960.1, UCB40639.1, UCB40943.1